Isoquinoline alkaloid biosynthesis in Natronomonas pharaonis (strain ATCC 35678 / DSM 2160)
Subsystem of Path2Models BMID000000141430, a genome-scale metabolic model of Natronomonas pharaonis (strain ATCC 35678 / DSM 2160). It holds 4 reactions and 4 genes.
The model assigns no subsystems; reactions are grouped by the KEGG pathway of their KEGG reaction, so a group may be only a fragment of its pathway. Arrows are two-way because the pipeline did not curate directions.

- H(+) + L-dopa zwitterion <-> CO(2) + dopamine in the intracellular. 3,4-Dihydroxy-L-phenylalanine carboxy-lyase (EC 4.1.1.25, 4.1.1.28), encoded by mfnA [NP1194A]. KEGG R02080.
- H(+) + L-tyrosine zwitterion <-> CO(2) + tyramine in the intracellular. L-tyrosine carboxy-lyase (tyramine-forming) (EC 4.1.1.25, 4.1.1.28), encoded by mfnA [NP1194A]. KEGG R00736.
- 2-oxoglutarate + L-tyrosine zwitterion <-> 3-(4-hydroxyphenyl)pyruvate + L-glutamate in the intracellular. L-tyrosine:2-oxoglutarate aminotransferase (EC 2.6.1.1, 2.6.1.5, 2.6.1.57, 2.6.1.9), encoded by NP_RS04150 [NP1666A] or NP_RS10885 [NP4410A] or hisC [NP2140A]. KEGG R00734.
- H(+) + H2O + dioxygen + L-tyrosine zwitterion <-> H(+) + NH4(+) + 3-(4-hydroxyphenyl)pyruvate + hydrogen peroxide in the intracellular. L-Tyrosine:oxygen oxidoreductase (deaminating) (EC 1.4.3.2), encoded by NP_RS04150 [NP1666A] or hisC [NP2140A] or NP_RS10885 [NP4410A]. KEGG R00729.